One subsystem of P_copri_DSM18205 (cumbof/muODE), a genome-scale metabolic model of an organism or community that the file does not name: 10 reactions and 3 genes.

1. L-Aspartate:2-oxoglutarate aminotransferase, EC 2.6.1.1, 2.6.1.57, 2.6.1.27
   2-Oxoglutarate + L-Aspartate ⇌ L-Glutamate + Oxaloacetate  (cytosol)
   Genes: NZ_GG662007_1_258 or NZ_GG662011_1_43

2. L-Phenylalanine:2-oxoglutarate aminotransferase, EC 2.6.1.1, 2.6.1.57, 2.6.1.27
   2-Oxoglutarate + L-Phenylalanine ⇌ L-Glutamate + Phenylpyruvate  (cytosol)
   Genes: NZ_GG662007_1_258 or NZ_GG662011_1_43

3. L-Tyrosine:2-oxoglutarate aminotransferase, EC 2.6.1.1, 2.6.1.57, 2.6.1.27
   2-Oxoglutarate + L-Tyrosine ⇌ L-Glutamate + p-hydroxyphenylpyruvate  (cytosol)
   Genes: NZ_GG662007_1_258 or NZ_GG662011_1_43

4. L-Cysteine:2-oxoglutarate aminotransferase, EC 2.6.1.1, 2.6.1.57, 2.6.1.27
   2-Oxoglutarate + L-Cysteine ⇌ L-Glutamate + Mercaptopyruvate  (cytosol)
   Genes: NZ_GG662007_1_258 or NZ_GG662011_1_43

5. L-Cysteate:2-oxoglutarate aminotransferase, EC 2.6.1.1, 2.6.1.57, 2.6.1.27
   2-Oxoglutarate + L-Cysteate ⇌ L-Glutamate + 3-Sulfopyruvate  (cytosol)
   Genes: NZ_GG662007_1_258 or NZ_GG662011_1_43

6. 3-Sulfino-L-alanine:2-oxoglutarate aminotransferase, EC 2.6.1.1, 2.6.1.57, 2.6.1.27
   2-Oxoglutarate + 3-Sulfinoalanine ⇌ L-Glutamate + 3-Sulfinopyruvate  (cytosol)
   Genes: NZ_GG662007_1_258 or NZ_GG662011_1_43

7. L-erythro-4-Hydroxyglutamate:2-oxoglutarate aminotransferase, EC 2.6.1.1, 2.6.1.57, 2.6.1.27
   2-Oxoglutarate + (2S,4R)-2-amino-4-hydroxypentanedioate ⇌ L-Glutamate + (2R)-2-hydroxy-4-oxopentanedioate  (cytosol)
   Genes: NZ_GG662007_1_258 or NZ_GG662011_1_43

8. Succinate:CoA ligase (ADP-forming), EC 6.2.1.5
   ATP + CoA + Succinate ⇌ Phosphate + ADP + Succinyl-CoA  (cytosol)

9. Itaconate:CoA ligase (ADP-forming), EC 6.2.1.5
   H+ + ATP + CoA + Itaconate ⇌ Phosphate + ADP + Itaconyl-CoA  (cytosol)

10. 2-Oxoglutarate dehydrogenase complex, EC 1.8.1.4
   NAD + 2-Oxoglutarate + CoA → CO2 + NADH + Succinyl-CoA  (cytosol)
   Genes: NZ_GG662010_1_171

Subsystem: TCA cycle VIII (Chlamydia)